AGORA2 Escherichia coli P0304816 12: Alanine and aspartate metabolism
Organism: Escherichia coli P0304816 12
10 reactions and 14 genes.

1. Alanine Racemase, EC 5.1.1.1
   L-alanine ⇌ D-alanine  (cytosol)
   Genes: 1116188.3.1144.peg or 1116188.3.4394.peg
   Rhea 20252; KEGG R00401; MetaNetX MNXR95693

2. D-alanine--D-alanine ligase (EC 6.3.2.4)
   2 D-alanine + ATP → ADP + D-Alanyl-D-alanine + proton + hydrogenphosphate  (cytosol)
   MetaNetX MNXR614

3. D-Amino acid dehydrogenase, EC 1.4.99.1
   D-alanine + Flavin adenine dinucleotide oxidized + Water → Flavin adenine dinucleotide reduced + Ammonium + Pyruvate  (cytosol)
   Genes: ECP030481612_RS05820
   MetaNetX MNXR82105

4. Argininosuccinate Lyase, EC 4.3.2.1
   N(omega)-(L-Arginino)succinate ⇌ L-arginine + Fumarate  (cytosol)
   Genes: 1116188.3.1104_25.peg or 1116188.3.4298_26.peg
   Rhea 24023; KEGG R01086; MetaNetX MNXR95948

5. Argininosuccinate Synthase, EC 6.3.4.5
   L-aspartate + ATP + L-citrulline → AMP + N(omega)-(L-Arginino)succinate + proton + Diphosphate  (cytosol)
   Genes: 1116188.3.3422_23.peg
   Rhea 10935; KEGG R01954; MetaNetX MNXR95949

6. Asparagine Synthase (Glutamine-Hydrolysing), EC 6.3.5.4
   L-aspartate + ATP + L-glutamine + Water → AMP + L-asparagine + L-glutamate + proton + Diphosphate  (cytosol)
   Genes: 1116188.3.660_11.peg
   Rhea 12231; KEGG R00578; MetaNetX MNXR96059

7. L-Asparagine Amidohydrolase / Cyanoamino Acid Metabolism / Nitrogen Metabolism Ec:3.5.1.1 Ec:3.5.1.38
   L-asparagine + Water → L-aspartate + Ammonium  (cytosol)
   Genes: 1116188.3.1624_16.peg or 1116188.3.3122_15.peg
   MetaNetX MNXR81754

8. asparagine synthetase, EC 6.3.1.1
   L-aspartate + ATP + Ammonium → AMP + L-asparagine + proton + Diphosphate  (cytosol)
   Genes: 1116188.3.4070.peg
   MetaNetX MNXR81756

9. L-aspartase, EC 4.3.1.1
   L-aspartate → Fumarate + Ammonium  (cytosol)
   Genes: ECP030481612_RS15305
   Rhea 16604; KEGG R00490; MetaNetX MNXR96099

10. Aspartate Transaminase, EC 2.6.1.1
   2-Oxoglutarate + L-aspartate ⇌ L-glutamate + Oxaloacetate  (cytosol)
   Genes: 1116188.3.2215.peg or 1116188.3.4742.peg or 1116188.3.5200.peg
   Rhea 21827; KEGG R00355; MetaNetX MNXR96079